# Cardiolipin Biosynthesis CL(18:1(9Z)/14:0/22:5(7Z,10Z,13Z,16Z,19Z)/18:0) (SMP0291456)

Organism: Mus musculus
Category: Metabolite Pathway / Metabolic

## Description
Cardiolipin (CL) is an important component of the inner mitochondrial membrane where it constitutes about 20% of the total lipid composition. It is essential for the optimal function of numerous enzymes that are involved in mitochondrial energy metabolism (Wikipedia). Cardiolipin biosynthesis occurs mainly in the mitochondria, but there also exists an alternative synthesis route for CDP-diacylglycerol that takes place in the endoplasmic reticulum. This second route may supplement this pathway. All membrane-localized enzymes are coloured dark green in the image. First, dihydroxyacetone phosphate (or glycerone phosphate) from glycolysis is used by the cytosolic enzyme glycerol-3-phosphate dehydrogenase [NAD(+)] to synthesize sn-glycerol 3-phosphate. Second, the mitochondrial outer membrane enzyme glycerol-3-phosphate acyltransferase esterifies an acyl-group to the sn-1 position of sn-glycerol 3-phosphate to form 1-acyl-sn-glycerol 3-phosphate (lysophosphatidic acid or LPA). Third, the enzyme 1-acyl-sn-glycerol-3-phosphate acyltransferase converts LPA into phosphatidic acid (PA or 1,2-diacyl-sn-glycerol 3-phosphate) by esterifying an acyl-group to the sn-2 position of the glycerol backbone. PA is then transferred to the inner mitochondrial membrane to continue cardiolipin synthesis. Fourth, magnesium-dependent phosphatidate cytidylyltransferase catalyzes the conversion of PA into CDP-diacylglycerol. Fifth, CDP-diacylglycerol--glycerol-3-phosphate 3-phosphatidyltransferase synthesizes phosphatidylglycerophosphate (PGP). Sixth, phosphatidylglycerophosphatase and protein-tyrosine phosphatase dephosphorylates PGP to form phosphatidylglycerol (PG). Last, cardiolipin synthase catalyzes the synthesis of cardiolipin by transferring a phosphatidyl group from a second CDP-diacylglycerol to PG. It requires a divalent metal cation cofactor.

## Proteins
Glycerol-3-phosphate dehydrogenase [NAD(+)], cytoplasmic (Gpd1, P13707); Glycerol-3-phosphate dehydrogenase [NAD(+)], cytoplasmic (Gpd1, Q5DTS5); 1-Acyl-sn-glycerol-3-phosphate acyltransferase epsilon (Agpat5, Q9D1E8); 1-acyl-sn-glycerol-3-phosphate acyltransferase epsilon (Agpat5, Q8CGN6); Phosphatidate cytidylyltransferase 2 (Cds2, Q99L43); Phosphatidate cytidylyltransferase 2 (Cds2, Q6NSU1); CDP-diacylglycerol--glycerol-3-phosphate 3-phosphatidyltransferase, mitochondrial (Pgs1, Q8BHF7); CDP-diacylglycerol--glycerol-3-phosphate 3-phosphatidyltransferase, mitochondrial (Pgs1, Q8R4R7); Phosphatidylglycerophosphatase and protein-tyrosine phosphatase 1 (Ptpmt1, Q66GT5); Phosphatidylglycerophosphatase and protein-tyrosine phosphatase 1 (Ptpmt1, Q9D622); Glycerol-3-phosphate acyltransferase; Cardiolipin synthase

## Genes in the diagram
Gpam, Crls1

## Metabolites
CDP-DG(18:1(9Z)/14:0); CDP-DG(22:5(7Z,10Z,13Z,16Z,19Z)/18:0); Coenzyme A; Cytidine monophosphate; Cytidine triphosphate; Dihydroxyacetone phosphate; Glycerol 3-phosphate; Hydrogen Ion; LysoPA(18:1(9Z)/0:0); NAD; NADH; Oleoyl-CoA; PA(18:1(9Z)/14:0); PG(16:0/16:0); PGP(18:1(9Z)/14:0); Phosphate; Pyrophosphate; Tetradecanoyl-CoA ; Water

## Reactions among these elements
1. Dihydroxyacetone phosphate + NADH => Glycerol 3-phosphate + NAD; catalyst: Glycerol-3-phosphate dehydrogenase [NAD(+)], cytoplasmic (Gpd1)
2. Oleoyl-CoA + Glycerol 3-phosphate => Coenzyme A + LysoPA(18:1(9Z)/0:0); catalyst: Glycerol-3-phosphate acyltransferase (Gpam), glycerol-3-phosphate acyltransferase

## References
PMID 3027100, PMID 3755721, PMID 3015943, PMID 1721057, PMID 16682971, PMID 16141072